D-galactose degradation I (Leloir pathway) in an organism or community that the file does not name
Subsystem of GCA_003269275.1 (dienerlab/2026_strain_course), a genome-scale metabolic model of an organism or community that the file does not name. It holds 8 reactions and 4 genes.

- UDP-glucose <=> UDP-galactose in the cytosol. UDPglucose 4-epimerase (EC 5.1.3.2), encoded by QLTS01000001_1_7 or QLTS01000013_1_22. MetaNetX MNXR105057.
- UDP-N-acetylglucosamine <=> UDP-N-acetyl-D-galactosamine in the cytosol. UDP-N-acetyl-D-glucosamine 4-epimerase (EC 5.1.3.2), encoded by QLTS01000001_1_7 or QLTS01000013_1_22. KEGG R00418; MetaNetX MNXR105027.
- Glucose-1-phosphate <=> D-glucose-6-phosphate in the cytosol. alpha-D-Glucose 1-phosphate 1,6-phosphomutase (EC 5.4.2.2), encoded by QLTS01000013_1_24. KEGG R08639; MetaNetX MNXR102548.
- Ribose 1-phosphate <=> ribose-5-phosphate in the cytosol. D-Ribose 1,5-phosphomutase (EC 5.4.2.2), encoded by QLTS01000006_1_95 or QLTS01000013_1_24. MetaNetX MNXR106810.
- dTDPglucose <=> dTDP-galactose in the cytosol. dTDPglucose 4-epimerase (EC 5.1.3.2), encoded by QLTS01000001_1_7 or QLTS01000013_1_22. KEGG R02984; MetaNetX MNXR107867.
- alpha-D-Hexose 1-phosphate <=> alpha-D-Hexose 6-phosphate in the cytosol. alpha-D-Hexose 1-phosphate 1,6-phosphomutase (EC 5.4.2.2), encoded by QLTS01000013_1_24. KEGG R03319; MetaNetX MNXR108091.
- Glucose-1-phosphate <=> beta-D-Glucose 6-phosphate in the cytosol. alpha-D-glucose 1,6-phosphomutase (EC 5.4.2.2), encoded by QLTS01000013_1_24.
- Ribose 1-phosphate <=> alpha-D-Ribose 5-phosphate in the cytosol. D-Ribose 1,5-phosphomutase (EC 5.4.2.2), encoded by QLTS01000006_1_95 or QLTS01000013_1_24.